One subsystem of EMBL GEMs Propionibacterium acidifaciens DSM 21887, a genome-scale metabolic model of Propionibacterium acidifaciens DSM 21887: 3 reactions and 3 genes.
The model file names no subsystems; reactions are grouped by the subsystem or pathway that their identifiers have in BiGG, VMH, KEGG or MetaCyc, so a group may be only a fragment of its pathway.

1. Nitric Oxide reductase (cytochrome b) periplasmic
   Menaquinol 8 [cytosol] + 2 Nitric oxide [periplasm] -> Menaquinone 8 [cytosol] + H2O [periplasm] + Nitrous oxide [periplasm]
   Genes: WP_028706008.1

2. Nitrite Reductase (Menaquinole-8, periplasm)
   3 Menaquinol 8 [cytosol] + 2 H+ [periplasm] + Nitrite [periplasm] -> 3 Menaquinone 8 [cytosol] + 2 H2O [periplasm] + Ammonium [periplasm]
   Genes: WP_028706617.1 and WP_081660649.1

3. Nitrite reductase (cytochrome) periplasmic
   8 H+ + Nitrite + 6 Periplasmic cytochromes c type - reduced -> 2 H2O + Ammonium + 6 Periplasmic cytochromes c type oxidized  (periplasm)
   Genes: WP_081660649.1

Subsystem: Nitrogen metabolism